# Metabolic pathways - Gordonia mangrovi (part 4 of 9)
KEGG pathway gmg01100
Organism: Gordonia mangrovi (Prokaryotes > Bacteria > Actinomycetota > Gordonia)
Genes are placed on KEGG's reference pathway by orthology. The organism may not use every step.

GDP-Man biosynthesis, Fru-6P => GDP-Man (module M01000, complete in this genome):
Step 2: D-Mannose 6-phosphate <=> D-Mannose 1-phosphate (R01818, EC 5.4.2.8). Catalysed by phosphomannomutase: NWF22_19100.
Step 3: D-Mannose 1-phosphate <=> GDP-mannose. GTP + D-Mannose 1-phosphate <=> Diphosphate + GDP-mannose (R00885, EC 2.7.7.13). Catalysed by mannose-1-phosphate guanylyltransferase: NWF22_19400.

Phosphate acetyltransferase-acetate kinase pathway, acetyl-CoA => acetate (module M00579, complete in this genome):
Step 1: Acetyl-CoA <=> Acetyl phosphate. Acetyl-CoA + Orthophosphate <=> CoA + Acetyl phosphate (R00230, EC 2.3.1.8). Catalysed by phosphate acetyltransferase: pta (NWF22_07900).
Step 2: Acetyl phosphate <=> Acetate. ATP + Acetate <=> ADP + Acetyl phosphate (R00315, EC 2.7.2.1). Catalysed by acetate kinase: NWF22_07895.

UDP-Galf biosynthesis, UDP-Glc => UDP-Galf (module M01004, complete in this genome):
Step 1: UDP-glucose <=> UDP-alpha-D-galactose (R00291, EC 5.1.3.2). Catalysed by UDP-glucose 4-epimerase: galE (NWF22_05195), NWF22_05760, galE (NWF22_08010).
Step 2: UDP-alpha-D-galactose <=> UDP-alpha-D-galactofuranose (R00505, EC 5.4.99.9). Catalysed by UDP-galactopyranose mutase: glf (NWF22_10970).

Meromycolic acid biosynthesis, initiation and elongation FAS II (KasA and KasB) (module M00886, partly present):
Step 1: Acetyl-CoA <=> Malonyl-CoA. Reaction R00742 (NWF22_02435, NWF22_19270, NWF22_00640), as in step 1 of module M00885.
Step 2: Malonyl-CoA + Acyl-carrier protein <=> Malonyl-[acyl-carrier protein]. Reaction R01626 (NWF22_00625, NWF22_20045), as in step 2 of module M00885.
Step 3: Long-chain acyl-CoA + Malonyl-[acyl-carrier protein] => Long-chain 3-oxoacyl-[acyl-carrier protein]. Reaction R13257 (NWF22_18095, NWF22_18100), as in step 3 of module M00885.
Step 4: From the product of step 2: Long-chain acyl-[acyl-carrier protein] + Malonyl-[acyl-carrier protein] => Long-chain 3-oxoacyl-[acyl-carrier protein]. Reaction R13258 (NWF22_00635), as in step 4 of module M00885.
Step 5: Long-chain 3-oxoacyl-[acyl-carrier protein] => Long-chain (3R)-3-hydroxyacyl-[acyl-carrier protein]. Reaction R13259 (fabG1), as in step 5 of module M00885.
Step 6: Long-chain (3R)-3-hydroxyacyl-[acyl-carrier protein] => Long-chain trans-2-enoyl-[acyl-carrier protein]. Reaction R13260 (NWF22_04255), as in step 6 of module M00885.
Step 7: Long-chain trans-2-enoyl-[acyl-carrier protein] => Long-chain acyl-[acyl-carrier protein]. Reaction R13261 (inhA), as in step 7 of module M00885.
Step 8: From the product of step 2: Very-long-chain acyl-[acyl-carrier protein] + Malonyl-[acyl-carrier protein] => Very-long-chain 3-oxoacyl-[acyl-carrier protein]. Reaction R13262 (NWF22_00635), as in step 8 of module M00885.
Step 9: Very-long-chain 3-oxoacyl-[acyl-carrier protein] => Very-long-chain (3R)-3-hydroxyacyl-[acyl-carrier protein]. Reaction R13263 (fabG1), as in step 9 of module M00885.
Step 10: Very-long-chain (3R)-3-hydroxyacyl-[acyl-carrier protein] => Very-long-chain trans-2-enoyl-[acyl-carrier protein]. Reaction R13264 (NWF22_04255), as in step 10 of module M00885.
Step 11: Very-long-chain trans-2-enoyl-[acyl-carrier protein] => Very-long-chain acyl-[acyl-carrier protein]. Reaction R13265 (inhA), as in step 11 of module M00885.
Step 12: From the product of step 2: Ultra-long-chain mono-unsaturated acyl-[acyl-carrier protein] + Malonyl-[acyl-carrier protein] <=> Ultra-long-chain mono-unsaturated 3-oxo-fatty acyl-[acyl-carrier protein]. Reaction R13266 (NWF22_00635), as in step 12 of module M00885.
Step 13: Ultra-long-chain mono-unsaturated 3-oxo-fatty acyl-[acyl-carrier protein] <=> Ultra-long-chain mono-unsaturated (3R)-3-hydroxyacyl-[acyl-carrier protein]. Reaction R13267 (fabG1), as in step 13 of module M00885.
Step 14: Ultra-long-chain mono-unsaturated (3R)-3-hydroxyacyl-[acyl-carrier protein] <=> Ultra-long-chain mono-unsaturated trans-2-enoyl-[acyl-carrier protein]. Reaction R13268 (NWF22_04255), as in step 14 of module M00885.
Step 15: Ultra-long-chain mono-unsaturated trans-2-enoyl-[acyl-carrier protein] <=> Ultra-long-chain mono-unsaturated acyl-[acyl-carrier protein]. Reaction R13269 (inhA), as in step 15 of module M00885.
Step 16: From the product of step 2: Ultra-long-chain di-unsaturated acyl-[acyl-carrier protein] + Malonyl-[acyl-carrier protein] <=> Ultra-long-chain di-unsaturated 3-oxo-fatty acyl-[acyl-carrier protein]. Reaction R13270. No gene is listed for this step.
Step 17: Ultra-long-chain di-unsaturated 3-oxo-fatty acyl-[acyl-carrier protein] <=> Ultra-long-chain di-unsaturated (3R)-3-hydroxyacyl-[acyl-carrier protein]. Ultra-long-chain di-unsaturated (3R)-3-hydroxyacyl-[acyl-carrier protein] + NADP+ <=> Ultra-long-chain di-unsaturated 3-oxo-fatty acyl-[acyl-carrier protein] + NADPH + H+ (R13271, EC 1.1.1.-). Catalysed by meromycolic acid 3-oxoacyl-[acyl-carrier protein] reductase: fabG1.
Step 18: Ultra-long-chain di-unsaturated (3R)-3-hydroxyacyl-[acyl-carrier protein] <=> Ultra-long-chain di-unsaturated trans-2-enoyl-[acyl-carrier protein]. Reaction R13272. No gene is listed for this step.
Step 19: Ultra-long-chain di-unsaturated trans-2-enoyl-[acyl-carrier protein] <=> Ultra-long-chain di-unsaturated acyl-[acyl-carrier protein]. Ultra-long-chain di-unsaturated acyl-[acyl-carrier protein] + NAD+ <=> Ultra-long-chain di-unsaturated trans-2-enoyl-[acyl-carrier protein] + NADH + H+ (R13273, EC 1.3.1.118). Catalysed by meromycolic acid enoyl-[acyl-carrier protein] reductase: inhA.

Cobalamin biosynthesis, aerobic, uroporphyrinogen III => precorrin 2 => cobyrinate a,c-diamide (module M00925, partly present):
Step 1: Uroporphyrinogen III <=> Precorrin 2. Reaction R03194 (cobA, NWF22_05715), as in step 6 of module M00846.
Step 2: Precorrin 2 <=> Precorrin 3A. S-Adenosyl-L-methionine + Precorrin 2 <=> S-Adenosyl-L-homocysteine + Precorrin 3A + H+ (R03948, EC 2.1.1.130). Catalysed by precorrin-2 C20-methyltransferase / precorrin-3B C17-methyltransferase: NWF22_22445.
Step 3: Precorrin 3A <=> Precorrin 3B. Precorrin 3A + Oxygen + NADH + H+ <=> Precorrin 3B + NAD+ + H2O (R05217, EC 1.14.13.83). Catalysed by precorrin-3B synthase: NWF22_22455.
Step 4: Precorrin 3B <=> Precorrin 4. S-Adenosyl-L-methionine + Precorrin 3B <=> S-Adenosyl-L-homocysteine + Precorrin 4 (R05180, EC 2.1.1.131). Catalysed by precorrin-2 C20-methyltransferase / precorrin-3B C17-methyltransferase: NWF22_22445.
Step 5: Precorrin 4 <=> Precorrin 5. S-Adenosyl-L-methionine + Precorrin 4 <=> S-Adenosyl-L-homocysteine + Precorrin 5 (R05181, EC 2.1.1.133). Catalysed by precorrin-4/cobalt-precorrin-4 C11-methyltransferase: cobM (NWF22_22435).
Step 6: Precorrin 5 <=> Precorrin 6X. Precorrin 6X + Acetate + S-Adenosyl-L-homocysteine <=> Precorrin 5 + S-Adenosyl-L-methionine + H2O (R05219, EC 2.1.1.152). Catalysed by precorrin-6A synthase: cobF (NWF22_17330).
Step 7: Precorrin 6X <=> Precorrin 6Y. Precorrin 6Y + NADP+ <=> Precorrin 6X + NADPH + H+ (R05150, EC 1.3.1.54). Catalysed by precorrin-6A/cobalt-precorrin-6A reductase: NWF22_22440.
Step 8: Precorrin 6Y <=> Precorrin 8X. 2 S-Adenosyl-L-methionine + Precorrin 6Y <=> 2 S-Adenosyl-L-homocysteine + Precorrin 8X + CO2 (R05149, EC 2.1.1.132). Catalysed by precorrin-6B C5,15-methyltransferase / cobalt-precorrin-6B C5,C15-methyltransferase: cbiE (NWF22_22430).
Step 9: Precorrin 8X <=> Hydrogenobyrinate (R05177, EC 5.4.99.61). Catalysed by precorrin-8X/cobalt-precorrin-8 methylmutase: NWF22_22450.
Step 10: Hydrogenobyrinate <=> Hydrogenobyrinate a,c diamide. Hydrogenobyrinate + 2 L-Glutamine + 2 ATP + 2 H2O <=> Hydrogenobyrinate a,c diamide + 2 Orthophosphate + 2 L-Glutamate + 2 ADP (R05224, EC 6.3.5.9). Catalysed by cobyrinic acid a,c-diamide synthase: NWF22_20755.
Step 11: Hydrogenobyrinate a,c diamide <=> Cob(II)yrinate a,c diamide. Hydrogenobyrinate a,c diamide + Cobalt ion + ATP + H2O <=> Cob(II)yrinate a,c diamide + Orthophosphate + ADP + H+ (R05227, EC 6.6.1.2). Catalysed by cobaltochelatase CobN: cobN (NWF22_22460).

Heme biosynthesis, plants and bacteria, glutamate => heme (module M00121, partly present):
Step 1: L-Glutamate <=> L-Glutamyl-tRNA(Glu). tRNA(Glu) + L-Glutamate + ATP <=> L-Glutamyl-tRNA(Glu) + Diphosphate + AMP (R05578, EC 6.1.1.17). Catalysed by glutamyl-tRNA synthetase: gltX (NWF22_01110), gluQRS (NWF22_11470).
Step 2: L-Glutamyl-tRNA(Glu) <=> (S)-4-Amino-5-oxopentanoate. Reaction R04109 (NWF22_05725), as in step 1 of module M00926.
Step 3: (S)-4-Amino-5-oxopentanoate <=> 5-Aminolevulinate. Reaction R02272 (hemL), as in step 2 of module M00926.
Step 4: 5-Aminolevulinate <=> Porphobilinogen. Reaction R00036 (hemB), as in step 3 of module M00926.
Step 5: Porphobilinogen <=> Hydroxymethylbilane. Reaction R00084 (hemC), as in step 4 of module M00926.
Step 6: Hydroxymethylbilane <=> Uroporphyrinogen III. Reaction R03165 (NWF22_02345, NWF22_05715), as in step 5 of module M00926.
Step 7: Uroporphyrinogen III <=> Coproporphyrinogen III. Reaction R03197 (hemE), as in step 6 of module M00926.
Step 8: Coproporphyrinogen III <=> Protoporphyrinogen IX. Reaction R03220 or R06895. No gene is listed for this step.
Step 9: Protoporphyrinogen IX <=> Protoporphyrin. Protoporphyrinogen IX + 3 Oxygen <=> Protoporphyrin + 3 Hydrogen peroxide (R03222, EC 1.3.3.4). Catalysed by protoporphyrinogen/coproporphyrinogen III oxidase: hemG. Alternatively: Protoporphyrinogen IX + 3 Quinone <=> Protoporphyrin + 3 Hydroquinone (R09489, EC 1.3.5.3). Catalysed by menaquinone-dependent protoporphyrinogen oxidase: NWF22_03165.
Step 10: Protoporphyrin <=> Heme. Protoporphyrin + Fe2+ <=> Heme + 2 H+ (R00310, EC 4.98.1.1). Catalysed by protoporphyrin/coproporphyrin ferrochelatase: NWF22_22140.

Reductive citrate cycle (Arnon-Buchanan cycle) (module M00173, partly present):
Step 1: Acetyl-CoA <=> Pyruvate. Reaction R01196 or R10866. No gene is listed for this step.
Step 2: Pyruvate <=> Phosphoenolpyruvate. ATP + Pyruvate + H2O <=> AMP + Phosphoenolpyruvate + Orthophosphate (R00199, EC 2.7.9.2). Catalysed by pyruvate, water dikinase: ppsA (NWF22_00025), ppsA (NWF22_23575).
Step 3: Phosphoenolpyruvate <=> Oxaloacetate. Orthophosphate + Oxaloacetate <=> H2O + Phosphoenolpyruvate + CO2 (R00345, EC 4.1.1.31). Catalysed by phosphoenolpyruvate carboxylase: ppc (NWF22_21955).
Alternative to steps 2-3: Pyruvate <=> Oxaloacetate. ATP + Pyruvate + HCO3- <=> ADP + Orthophosphate + Oxaloacetate (R00344, EC 6.4.1.1). Catalysed by pyruvate carboxylase: NWF22_19205.
Step 4: Oxaloacetate <=> (S)-Malate. Reaction R00342 (NWF22_23460), as in step 10 of module M00009.
Step 5: (S)-Malate <=> Fumarate. Reaction R01082 (NWF22_18680, NWF22_18670), as in step 9 of module M00009.
Step 6: Fumarate <=> Succinate. Reaction R02164 (sdhA, NWF22_24080, NWF22_19040, NWF22_24075, sdhC, NWF22_19050), as in step 8 of module M00009.
Step 7: Succinate <=> Succinyl-CoA. Reaction R00405 (sucD, sucC), as in step 7 of module M00009.
Step 8: Succinyl-CoA <=> 2-Oxoglutarate. Reaction R01197. No gene is listed for this step.
Step 9: 2-Oxoglutarate <=> Isocitrate. Reaction R00267 (NWF22_22710), as in step 3 of module M00009.
Step 10: Isocitrate <=> cis-Aconitate. Reaction R01900 (NWF22_11490, NWF22_22100), as in step 2 of module M00009.
Step 11: cis-Aconitate <=> Citrate. Reaction R01325 (NWF22_11490, NWF22_22100), as in step 2 of module M00009.
Step 12: Citrate <=> (3S)-Citryl-CoA. Reaction R01322. No gene is listed for this step.
Step 13: (3S)-Citryl-CoA <=> Oxaloacetate + Acetyl-CoA. Reaction R00354. No gene is listed for this step.

Riboflavin biosynthesis, plants and bacteria, GTP => riboflavin/FMN/FAD (module M00125, partly present):
Step 1: GTP <=> 2,5-Diamino-6-(5-phospho-D-ribosylamino)pyrimidin-4(3H)-one. GTP + 4 H2O <=> Formate + 2,5-Diamino-6-(5-phospho-D-ribosylamino)pyrimidin-4(3H)-one + 2 Orthophosphate (R00425, EC 3.5.4.25). Catalysed by 3,4-dihydroxy 2-butanone 4-phosphate synthase / GTP cyclohydrolase II: NWF22_21900.
Step 2: 2,5-Diamino-6-(5-phospho-D-ribosylamino)pyrimidin-4(3H)-one <=> 5-Amino-6-(5'-phosphoribosylamino)uracil. 2,5-Diamino-6-(5-phospho-D-ribosylamino)pyrimidin-4(3H)-one + H2O <=> 5-Amino-6-(5'-phosphoribosylamino)uracil + Ammonia (R03459, EC 3.5.4.26). Catalysed by diaminohydroxyphosphoribosylaminopyrimidine deaminase / 5-amino-6-(5-phosphoribosylamino)uracil reductase: ribD (NWF22_21890).
Step 3: 5-Amino-6-(5'-phosphoribosylamino)uracil <=> 5-Amino-6-(5'-phospho-D-ribitylamino)uracil. 5-Amino-6-(5'-phospho-D-ribitylamino)uracil + NADP+ <=> 5-Amino-6-(5'-phosphoribosylamino)uracil + NADPH + H+ (R03458, EC 1.1.1.193). Catalysed by diaminohydroxyphosphoribosylaminopyrimidine deaminase / 5-amino-6-(5-phosphoribosylamino)uracil reductase: ribD.
Step 4: 5-Amino-6-(5'-phospho-D-ribitylamino)uracil <=> 5-Amino-6-(1-D-ribitylamino)uracil. Reaction R07280. No gene is listed for this step.
Step 5: New starting compound: D-Ribulose 5-phosphate <=> L-3,4-Dihydroxybutan-2-one 4-phosphate. D-Ribulose 5-phosphate <=> L-3,4-Dihydroxybutan-2-one 4-phosphate + Formate (R07281, EC 4.1.99.12). Catalysed by 3,4-dihydroxy 2-butanone 4-phosphate synthase / GTP cyclohydrolase II: NWF22_21900.
Step 6: 5-Amino-6-(1-D-ribitylamino)uracil + L-3,4-Dihydroxybutan-2-one 4-phosphate <=> 6,7-Dimethyl-8-(D-ribityl)lumazine. 5-Amino-6-(1-D-ribitylamino)uracil + L-3,4-Dihydroxybutan-2-one 4-phosphate <=> 6,7-Dimethyl-8-(D-ribityl)lumazine + 2 H2O + Orthophosphate (R04457, EC 2.5.1.78). Catalysed by 6,7-dimethyl-8-ribityllumazine synthase: ribH (NWF22_21905).
Step 7: 6,7-Dimethyl-8-(D-ribityl)lumazine <=> Riboflavin. 2 6,7-Dimethyl-8-(D-ribityl)lumazine <=> Riboflavin + 5-Amino-6-(1-D-ribitylamino)uracil (R00066, EC 2.5.1.9). Catalysed by riboflavin synthase: NWF22_21895.
Step 8: Riboflavin <=> FMN. ATP + Riboflavin <=> ADP + FMN (R00549, EC 2.7.1.26). Catalysed by riboflavin kinase / FMN adenylyltransferase: NWF22_20880.
Step 9: FMN <=> FAD. ATP + FMN <=> Diphosphate + FAD (R00161, EC 2.7.7.2). Catalysed by riboflavin kinase / FMN adenylyltransferase: NWF22_20880.

Menaquinone biosynthesis, chorismate (+ polyprenyl-PP) => menaquinol (module M00116, partly present):
Step 1: Chorismate <=> Isochorismate (R01717, EC 5.4.4.2). Catalysed by isochorismate synthase: NWF22_06600.
Step 2: Isochorismate <=> 2-Succinyl-5-enolpyruvyl-6-hydroxy-3-cyclohexene-1-carboxylate. Isochorismate + 2-Oxoglutarate <=> 2-Succinyl-5-enolpyruvyl-6-hydroxy-3-cyclohexene-1-carboxylate + CO2 (R08165, EC 2.2.1.9). Catalysed by 2-succinyl-5-enolpyruvyl-6-hydroxy-3-cyclohexene-1-carboxylate synthase: menD (NWF22_04370).
Step 3: 2-Succinyl-5-enolpyruvyl-6-hydroxy-3-cyclohexene-1-carboxylate <=> (1R,6R)-6-Hydroxy-2-succinylcyclohexa-2,4-diene-1-carboxylate. Reaction R08166. No gene is listed for this step.
Step 4: (1R,6R)-6-Hydroxy-2-succinylcyclohexa-2,4-diene-1-carboxylate <=> 2-Succinylbenzoate. 2-Succinylbenzoate + H2O <=> (1R,6R)-6-Hydroxy-2-succinylcyclohexa-2,4-diene-1-carboxylate (R04031, EC 4.2.1.113). Catalysed by o-succinylbenzoate synthase: NWF22_03630.
Step 5: 2-Succinylbenzoate <=> 2-Succinylbenzoyl-CoA. ATP + 2-Succinylbenzoate + CoA <=> AMP + Diphosphate + 2-Succinylbenzoyl-CoA (R04030, EC 6.2.1.26). Catalysed by o-succinylbenzoate---CoA ligase: menE (NWF22_04515).
Step 6: 2-Succinylbenzoyl-CoA <=> 1,4-Dihydroxy-2-naphthoyl-CoA. 2-Succinylbenzoyl-CoA <=> 1,4-Dihydroxy-2-naphthoyl-CoA + H2O (R07263, EC 4.1.3.36). Catalysed by naphthoate synthase: NWF22_04405.
Step 7: 1,4-Dihydroxy-2-naphthoyl-CoA <=> 1,4-Dihydroxy-2-naphthoate. 1,4-Dihydroxy-2-naphthoyl-CoA + H2O <=> 1,4-Dihydroxy-2-naphthoate + CoA (R07262, EC 3.1.2.28). Catalysed by 1,4-dihydroxy-2-naphthoyl-CoA hydrolase: NWF22_23360.
Step 8: 1,4-Dihydroxy-2-naphthoate + all-trans-Polyprenyl diphosphate <=> Demethylmenaquinol. all-trans-Polyprenyl diphosphate + 1,4-Dihydroxy-2-naphthoate <=> Demethylmenaquinol + Diphosphate + CO2 (R10757, EC 2.5.1.74). Catalysed by 1,4-dihydroxy-2-naphthoate polyprenyltransferase: NWF22_05425.
Step 9: Demethylmenaquinol <=> Menaquinol. Demethylmenaquinol + S-Adenosyl-L-methionine <=> Menaquinol + S-Adenosyl-L-homocysteine (R09736, EC 2.1.1.163). Catalysed by demethylmenaquinone methyltransferase / 2-methoxy-6-polyprenyl-1,4-benzoquinol methylase: NWF22_04325.

C5 isoprenoid biosynthesis, non-mevalonate pathway (module M00096, partly present):
Step 1: D-Glyceraldehyde 3-phosphate + Pyruvate <=> 1-Deoxy-D-xylulose 5-phosphate. Pyruvate + D-Glyceraldehyde 3-phosphate <=> 1-Deoxy-D-xylulose 5-phosphate + CO2 (R05636, EC 2.2.1.7). Catalysed by 1-deoxy-D-xylulose-5-phosphate synthase: dxs (NWF22_21365).
Step 2: 1-Deoxy-D-xylulose 5-phosphate <=> 2-C-Methyl-D-erythritol 4-phosphate. 2-C-Methyl-D-erythritol 4-phosphate + NADP+ <=> 1-Deoxy-D-xylulose 5-phosphate + NADPH + H+ (R05688, EC 1.1.1.267). Catalysed by 1-deoxy-D-xylulose-5-phosphate reductoisomerase: dxr (NWF22_20665).
Step 3: 2-C-Methyl-D-erythritol 4-phosphate <=> 4-(Cytidine 5'-diphospho)-2-C-methyl-D-erythritol. Reaction R05633. No gene is listed for this step.
Step 4: 4-(Cytidine 5'-diphospho)-2-C-methyl-D-erythritol <=> 2-Phospho-4-(cytidine 5'-diphospho)-2-C-methyl-D-erythritol. 4-(Cytidine 5'-diphospho)-2-C-methyl-D-erythritol + ATP <=> 2-Phospho-4-(cytidine 5'-diphospho)-2-C-methyl-D-erythritol + ADP (R05634, EC 2.7.1.148). Catalysed by 4-diphosphocytidyl-2-C-methyl-D-erythritol kinase: NWF22_18055.
Step 5: 2-Phospho-4-(cytidine 5'-diphospho)-2-C-methyl-D-erythritol <=> 2-C-Methyl-D-erythritol 2,4-cyclodiphosphate. 2-Phospho-4-(cytidine 5'-diphospho)-2-C-methyl-D-erythritol <=> 2-C-Methyl-D-erythritol 2,4-cyclodiphosphate + CMP (R05637, EC 4.6.1.12). Catalysed by 2-C-methyl-D-erythritol 2,4-cyclodiphosphate synthase: ispF (NWF22_06115).
Step 6: 2-C-Methyl-D-erythritol 2,4-cyclodiphosphate <=> 1-Hydroxy-2-methyl-2-butenyl 4-diphosphate. 2-C-Methyl-D-erythritol 2,4-cyclodiphosphate + 2 Reduced ferredoxin <=> 1-Hydroxy-2-methyl-2-butenyl 4-diphosphate + H2O + 2 Oxidized ferredoxin (R08689, EC 1.17.7.1). Catalysed by (E)-4-hydroxy-3-methylbut-2-enyl-diphosphate synthase: ispG (NWF22_20675). Alternatively: 1-Hydroxy-2-methyl-2-butenyl 4-diphosphate + H2O + Oxidized flavodoxin <=> 2-C-Methyl-D-erythritol 2,4-cyclodiphosphate + Reduced flavodoxin (R10859, EC 1.17.7.3). Catalysed by (E)-4-hydroxy-3-methylbut-2-enyl-diphosphate synthase: ispG.
Step 7: 1-Hydroxy-2-methyl-2-butenyl 4-diphosphate <=> Isopentenyl diphosphate. 1-Hydroxy-2-methyl-2-butenyl 4-diphosphate + 2 Reduced ferredoxin + 2 H+ <=> Isopentenyl diphosphate + 2 Oxidized ferredoxin + H2O (R05884, EC 1.17.7.4). Catalysed by 4-hydroxy-3-methylbut-2-en-1-yl diphosphate reductase: NWF22_18710.
Step 8: Isopentenyl diphosphate <=> Dimethylallyl diphosphate (R01123, EC 5.3.3.2). Catalysed by isopentenyl-diphosphate Delta-isomerase: idi (NWF22_11835).

Lysine degradation, bacteria, L-lysine => glutarate => succinate/acetyl-CoA (module M00957, partly present):
Step 1: L-Lysine <=> 5-Aminopentanamide. L-Lysine + Oxygen <=> 5-Aminopentanamide + CO2 + H2O (R00449, EC 1.13.12.2). Catalysed by lysine 2-monooxygenase: NWF22_04040.
Step 2: 5-Aminopentanamide <=> 5-Aminopentanoate. 5-Aminopentanamide + H2O <=> 5-Aminopentanoate + Ammonia (R02273, EC 3.5.1.30). Catalysed by 5-aminopentanamidase: NWF22_04035.
Step 3: 5-Aminopentanoate <=> 5-Oxopentanoate. 5-Aminopentanoate + 2-Oxoglutarate <=> 5-Oxopentanoate + L-Glutamate (R02274, EC 2.6.1.48). Catalysed by 4-aminobutyrate aminotransferase / (S)-3-amino-2-methylpropionate transaminase / 5-aminovalerate transaminase: gabT.
Step 4: 5-Oxopentanoate <=> Glutarate. 5-Oxopentanoate + NAD+ + H2O <=> Glutarate + NADH + H+ (R02401, EC 1.2.1.20). Catalysed by succinate-semialdehyde dehydrogenase / glutarate-semialdehyde dehydrogenase: NWF22_05655, NWF22_06860, NWF22_10425, NWF22_10610, NWF22_14870.
Step 5: Glutarate + 2-Oxoglutarate <=> (S)-2-Hydroxyglutarate + Succinate. Reaction R12216. No gene is listed for this step.
Step 6: (S)-2-Hydroxyglutarate <=> 2-Oxoglutarate. Reaction R12217. No gene is listed for this step.
Step 7: From the product of step 4: Glutarate <=> Glutaryl-CoA. Reaction R13035. No gene is listed for this step.
Step 8: Glutaryl-CoA <=> Crotonoyl-CoA. Glutaryl-CoA + Electron-transferring flavoprotein <=> Crotonoyl-CoA + Reduced electron-transferring flavoprotein + CO2 (R02488, EC 1.3.8.6). Catalysed by glutaryl-CoA dehydrogenase: NWF22_06155.
Step 9: Crotonoyl-CoA <=> (S)-3-Hydroxybutanoyl-CoA. Reaction R03026 (NWF22_01360, NWF22_15270, NWF22_12740), as in step 26 of module M00087.
Step 10: (S)-3-Hydroxybutanoyl-CoA <=> Acetoacetyl-CoA. Reaction R01975 (NWF22_12740), as in step 27 of module M00087.
Step 11: Acetoacetyl-CoA <=> Acetyl-CoA. Reaction R00238 (NWF22_01705, NWF22_06355, NWF22_12735, NWF22_13110, NWF22_14700, NWF22_16125, NWF22_16515, NWF22_17185, NWF22_18450, NWF22_19805, NWF22_06370, NWF22_06460, NWF22_08880, NWF22_12180, NWF22_14680, NWF22_15405, NWF22_15425, NWF22_16110, NWF22_16455), as in step 28 of module M00087.

Cobalamin biosynthesis, cobyrinate a,c-diamide => cobalamin (module M00122, partly present):
Step 1: Cob(II)yrinate a,c diamide <=> Adenosyl cobyrinate a,c diamide. 2 ATP + 2 Cob(II)yrinate a,c diamide + [Reduced NADPH---hemoprotein reductase] <=> 2 Triphosphate + 2 Adenosyl cobyrinate a,c diamide + [Oxidized NADPH---hemoprotein reductase] (R12184, EC 2.5.1.17). Catalysed by cob(I)alamin adenosyltransferase: NWF22_19680; cob(I)alamin adenosyltransferase: cobO (NWF22_20750).
Step 2: Adenosyl cobyrinate a,c diamide <=> Adenosyl cobyrinate hexaamide. Adenosyl cobyrinate a,c diamide + 4 L-Glutamine + 4 ATP + 4 H2O <=> Adenosyl cobyrinate hexaamide + 4 L-Glutamate + 4 Orthophosphate + 4 ADP (R05225, EC 6.3.5.10). Catalysed by adenosylcobyric acid synthase: NWF22_03835.
Step 3: Adenosyl cobyrinate hexaamide <=> Adenosyl cobinamide. ATP + Adenosyl cobyrinate hexaamide + (R)-1-Aminopropan-2-ol <=> ADP + Orthophosphate + Adenosyl cobinamide (R07302, EC 6.3.1.10). Catalysed by adenosylcobinamide-phosphate synthase: NWF22_00545.
Step 4: Adenosyl cobinamide <=> Adenosyl cobinamide phosphate. Reaction R05221 or R06558. No gene is listed for this step.
Alternative to steps 3-4: Adenosyl cobyrinate hexaamide <=> Adenosyl cobinamide phosphate. Adenosyl cobyrinate hexaamide + D-1-Aminopropan-2-ol O-phosphate + ATP <=> Adenosyl cobinamide phosphate + ADP + Orthophosphate (R06529, EC 6.3.1.10). Catalysed by adenosylcobinamide-phosphate synthase: NWF22_00545.
Step 5: Adenosyl cobinamide phosphate <=> Adenosine-GDP-cobinamide. Reaction R05222. No gene is listed for this step.
Step 6: New starting compound: Dimethylbenzimidazole <=> N1-(5-Phospho-alpha-D-ribosyl)-5,6-dimethylbenzimidazole. Nicotinate D-ribonucleotide + Dimethylbenzimidazole <=> Nicotinate + N1-(5-Phospho-alpha-D-ribosyl)-5,6-dimethylbenzimidazole + H+ (R04148, EC 2.4.2.21). Catalysed by nicotinate-nucleotide--dimethylbenzimidazole phosphoribosyltransferase: cobT (NWF22_00385).
Step 7: N1-(5-Phospho-alpha-D-ribosyl)-5,6-dimethylbenzimidazole <=> alpha-Ribazole. N1-(5-Phospho-alpha-D-ribosyl)-5,6-dimethylbenzimidazole + H2O <=> alpha-Ribazole + Orthophosphate (R04594, EC 3.1.3.73). Catalysed by alpha-ribazole phosphatase: NWF22_00505.
Step 8: Adenosine-GDP-cobinamide + alpha-Ribazole <=> Cobamide coenzyme. Cobamide coenzyme + GMP <=> Adenosine-GDP-cobinamide + alpha-Ribazole (R05223, EC 2.7.8.26). Catalysed by adenosylcobinamide-GDP ribazoletransferase: NWF22_00390.

Tryptophan biosynthesis, chorismate => tryptophan (module M00023, partly present):
Step 1: Chorismate <=> Anthranilate. Chorismate + Ammonia <=> Anthranilate + Pyruvate + H2O (R00985, EC 4.1.3.27). Catalysed by anthranilate synthase component I: NWF22_24255. Alternatively: Chorismate + L-Glutamine <=> Anthranilate + Pyruvate + L-Glutamate (R00986, EC 4.1.3.27). Catalysed by anthranilate synthase component I: NWF22_24255.
Step 2: Anthranilate <=> N-(5-Phospho-D-ribosyl)anthranilate. N-(5-Phospho-D-ribosyl)anthranilate + Diphosphate <=> Anthranilate + 5-Phospho-alpha-D-ribose 1-diphosphate (R01073, EC 2.4.2.18). Catalysed by anthranilate phosphoribosyltransferase: trpD (NWF22_00310).
Step 3: N-(5-Phospho-D-ribosyl)anthranilate <=> 1-(2-Carboxyphenylamino)-1-deoxy-D-ribulose 5-phosphate (R03509, EC 5.3.1.24). Catalysed by phosphoribosyl isomerase A: priA.
Step 4: 1-(2-Carboxyphenylamino)-1-deoxy-D-ribulose 5-phosphate <=> Indoleglycerol phosphate. 1-(2-Carboxyphenylamino)-1-deoxy-D-ribulose 5-phosphate <=> Indoleglycerol phosphate + CO2 + H2O (R03508, EC 4.1.1.48). Catalysed by indole-3-glycerol phosphate synthase: trpC (NWF22_24245).
Step 5: Indoleglycerol phosphate <=> L-Tryptophan. L-Serine + Indoleglycerol phosphate <=> L-Tryptophan + D-Glyceraldehyde 3-phosphate + H2O (R02722, EC 4.2.1.20). Catalysed by tryptophan synthase alpha chain: trpA (NWF22_24235); tryptophan synthase beta chain: trpB (NWF22_24240); tryptophan synthase beta chain: NWF22_08655.

De novo pyrimidine biosynthesis, glutamine (+ PRPP) => UMP (module M00051, partly present):
Step 1: L-Glutamine <=> Carbamoyl phosphate. 2 ATP + L-Glutamine + HCO3- + H2O <=> 2 ADP + Orthophosphate + L-Glutamate + Carbamoyl phosphate (R00575, EC 6.3.5.5). Catalysed by carbamoyl-phosphate synthase large subunit: carB (NWF22_21835); carbamoyl-phosphate synthase small subunit: carA (NWF22_21830).
Step 2: Carbamoyl phosphate <=> N-Carbamoyl-L-aspartate. Carbamoyl phosphate + L-Aspartate <=> Orthophosphate + N-Carbamoyl-L-aspartate (R01397, EC 2.1.3.2). Catalysed by aspartate carbamoyltransferase catalytic subunit: NWF22_21815.
Step 3: N-Carbamoyl-L-aspartate <=> (S)-Dihydroorotate. (S)-Dihydroorotate + H2O <=> N-Carbamoyl-L-aspartate (R01993, EC 3.5.2.3). Catalysed by dihydroorotase: NWF22_21820.
Step 4: (S)-Dihydroorotate <=> Orotate. (S)-Dihydroorotate + Quinone <=> Orotate + Hydroquinone (R01868, EC 1.3.5.2). Catalysed by dihydroorotate dehydrogenase: NWF22_22215.
Step 5: Orotate + 5-Phospho-alpha-D-ribose 1-diphosphate <=> Orotidine 5'-phosphate. Orotidine 5'-phosphate + Diphosphate <=> Orotate + 5-Phospho-alpha-D-ribose 1-diphosphate (R01870, EC 2.4.2.10). Catalysed by orotate phosphoribosyltransferase: pyrE (NWF22_06835).
Step 6: Orotidine 5'-phosphate <=> UMP. Orotidine 5'-phosphate <=> UMP + CO2 (R00965, EC 4.1.1.23). Catalysed by orotidine-5'-phosphate decarboxylase: pyrF (NWF22_21840).

Trans-cinnamate degradation, trans-cinnamate => acetyl-CoA (module M00545, partly present):
Step 1: trans-Cinnamate <=> cis-3-(3-Carboxyethenyl)-3,5-cyclohexadiene-1,2-diol. trans-Cinnamate + Oxygen + NADH + H+ <=> cis-3-(3-Carboxyethenyl)-3,5-cyclohexadiene-1,2-diol + NAD+ (R06783, EC 1.14.12.19). Catalysed by 3-phenylpropionate/trans-cinnamate dioxygenase ferredoxin reductase component: NWF22_06010, NWF22_17590; 3-phenylpropionate/trans-cinnamate dioxygenase subunit alpha: NWF22_17580.
Step 2: cis-3-(3-Carboxyethenyl)-3,5-cyclohexadiene-1,2-diol <=> trans-2,3-Dihydroxycinnamate. Reaction R06785. No gene is listed for this step.
Step 3: From the substrate of step 1: trans-Cinnamate <=> trans-3-Hydroxycinnamate. Reaction R06781. No gene is listed for this step.
Step 4: trans-3-Hydroxycinnamate <=> trans-2,3-Dihydroxycinnamate. trans-3-Hydroxycinnamate + Oxygen + NADH + H+ <=> trans-2,3-Dihydroxycinnamate + H2O + NAD+ (R06787, EC 1.14.13.127). Catalysed by 3-(3-hydroxy-phenyl)propionate hydroxylase: NWF22_11580.
Step 5: trans-2,3-Dihydroxycinnamate <=> 2-Hydroxy-6-ketononatrienedioate. Reaction R06788. No gene is listed for this step.
Step 6: 2-Hydroxy-6-ketononatrienedioate <=> 2-Hydroxy-2,4-pentadienoate. 2-Hydroxy-6-ketononatrienedioate + H2O <=> 2-Hydroxy-2,4-pentadienoate + Fumarate (R06789, EC 3.7.1.14). Catalysed by 2-hydroxy-6-oxonona-2,4-dienedioate hydrolase: NWF22_17595.
Step 7: 2-Hydroxy-2,4-pentadienoate <=> 4-Hydroxy-2-oxopentanoate. 2-Hydroxy-2,4-pentadienoate + H2O <=> 4-Hydroxy-2-oxopentanoate (R02601, EC 4.2.1.80). Catalysed by 2-keto-4-pentenoate hydratase: NWF22_15350.
Step 8: 4-Hydroxy-2-oxopentanoate <=> Acetaldehyde. Acetaldehyde + Pyruvate <=> 4-Hydroxy-2-oxopentanoate (R00750, EC 4.1.3.39). Catalysed by 4-hydroxy 2-oxovalerate aldolase: dmpG (NWF22_15360).
Step 9: Acetaldehyde <=> Acetyl-CoA. Acetaldehyde + CoA + NAD+ <=> Acetyl-CoA + NADH + H+ (R00228, EC 1.2.1.10). Catalysed by acetaldehyde dehydrogenase: NWF22_15355.

Xylene degradation, xylene => methylbenzoate (module M00537, partly present):
Step 1: p-Xylene <=> 4-Methylbenzyl alcohol. Reaction R05288. No gene is listed for this step.
Step 2: 4-Methylbenzyl alcohol <=> p-Tolualdehyde. 4-Methylbenzyl alcohol + NAD+ <=> p-Tolualdehyde + NADH + H+ (R05282, EC 1.1.1.90). Catalysed by aryl-alcohol dehydrogenase: NWF22_01295, NWF22_15205.
Step 3: p-Tolualdehyde <=> Toluate. p-Tolualdehyde + NADP+ + H2O <=> Toluate + NADPH + H+ (R05289, EC 1.2.1.28). Catalysed by benzaldehyde dehydrogenase (NAD): NWF22_15015.
Step 4: New starting compound: o-Xylene <=> 2-Methylbenzyl alcohol. Reaction R05442. No gene is listed for this step.
Step 5: 2-Methylbenzyl alcohol <=> 2-Methylbenzaldehyde. 2-Methylbenzyl alcohol + NAD+ <=> 2-Methylbenzaldehyde + NADH + H+ (R05348, EC 1.1.1.90). Catalysed by aryl-alcohol dehydrogenase: NWF22_01295, NWF22_15205.
Step 6: 2-Methylbenzaldehyde <=> o-Toluate. 2-Methylbenzaldehyde + NADP+ + H2O <=> o-Toluate + NADPH + H+ (R05663, EC 1.2.1.28). Catalysed by benzaldehyde dehydrogenase (NAD): NWF22_15015.
Step 7: New starting compound: m-Xylene <=> 3-Methylbenzyl alcohol. Reaction R05443. No gene is listed for this step.
Step 8: 3-Methylbenzyl alcohol <=> 3-Methylbenzaldehyde. 3-Methylbenzyl alcohol + NAD+ <=> 3-Methylbenzaldehyde + NADH + H+ (R05347, EC 1.1.1.90). Catalysed by aryl-alcohol dehydrogenase: NWF22_01295, NWF22_15205.
Step 9: 3-Methylbenzaldehyde <=> m-Methylbenzoate. 3-Methylbenzaldehyde + NADP+ + H2O <=> m-Methylbenzoate + NADPH + H+ (R05664, EC 1.2.1.28). Catalysed by benzaldehyde dehydrogenase (NAD): NWF22_15015.
